GLYCOSYLPHOSPHATIDYLINOSITOL-ANCHOR BIOSYNTHESIS in an organism or community that the file does not name
Subsystem of reduced_model_S24 (LewisLabUCSD/iCHO3K), a genome-scale metabolic model of an organism or community that the file does not name. It holds 5 reactions and 6 genes.

- dolichyl phosphate d-mannose + (mannosyl),(phosphoethanolaminyl)-mannosyl-glucosylaminyl-acylphosphatidylinositol (b) => proton + dolichyl phosphate(2-) + (dimannosyl),(phosphoethanolaminyl)-mannosyl-glucosylaminyl-acylphosphatidylinositol (h6) in the endoplasmic reticulum. B mannosyltransferase, endoplasmic reticulum, encoded by Pigb or Alg3.
- dolichyl phosphate d-mannose + glucosaminyl-acylphosphatidylinositol => proton + dolichyl phosphate(2-) + mannosyl-glucosaminyl-acylphosphatidylinositiol (h2) in the endoplasmic reticulum. GlcN-acylPI mannosyltransferase, endoplasmic reticulum, encoded by Pigm and Pigx.
- dolichyl phosphate d-mannose + mannosyl-glucosaminyl-acylphosphatidylinositiol (h2) => proton + dolichyl phosphate(2-) + dimannosyl-glucosaminyl-acylphosphatidylinositol (h3) in the endoplasmic reticulum. H2 mannosyltransferase, endoplasmic reticulum, encoded by Pigv.
- dolichyl phosphate d-mannose + dimannosyl-glucosaminyl-acylphosphatidylinositol (h3) => proton + dolichyl phosphate(2-) + trimannosyl-glucosaminyl-acylphosphatidylinositol (h4) in the endoplasmic reticulum. H3 mannosyltransferase, endoplasmic reticulum, encoded by Pigb.
- dolichyl phosphate d-mannose + (phosphoethanolaminyl-dimannosyl),(phosphoethanolaminyl)-mannosyl-glucosaminyl-acylphosphatidylinositol (h7) => proton + dolichyl phosphate(2-) + ({[(mannosyl),(phosphoethanolaminyl)]-dimannosyl},{phosphoethanolaminyl})-mannosyl-glucosaminyl-acylphosphatidylinositol (m4b) in the endoplasmic reticulum. H7 mannosyltransferase, endoplasmic reticulum, encoded by Pigz.

Genes: Pigb, Alg3, Pigm, Pigx, Pigv, Pigz